Rubrobacter xylanophilus DSM 9941 SEED model (ModelSEED/ProjectNotebooks): Mannose Metabolism
Organism: Rubrobacter xylanophilus DSM 9941
3 reactions and 3 genes.

- D-mannose-6-phosphate <=> D-fructose-6-phosphate in the cytosol. D-Mannose-6-phosphate ketol-isomerase (EC 5.3.1.8), encoded by peg.2259.
- D-mannose-6-phosphate <=> D-Mannose1-phosphate in the cytosol. D-Mannose 6-phosphate 1,6-phosphomutase (EC 5.4.2.8), encoded by peg.1043.
- GTP + D-Mannose1-phosphate <=> PPi + GDP-mannose in the cytosol. GTP:alpha-D-mannose-1-phosphate guanylyltransferase (EC 2.7.7.13), encoded by peg.2452.

Genes: peg.2259, peg.2452, peg.1043